Polycyclic aromatic hydrocarbon degradation in Leadbetterella byssophila (strain DSM 17132 / KACC 11308 / 4M15)
Subsystem of Path2Models BMID000000141496, a genome-scale metabolic model of Leadbetterella byssophila (strain DSM 17132 / KACC 11308 / 4M15). It holds 4 reactions and 2 genes.
The model assigns no subsystems; reactions are grouped by the KEGG pathway of their KEGG reaction, so a group may be only a fragment of its pathway. Arrows are two-way because the pipeline did not curate directions.

reaction | equation | compartment | EC | gene rule | PMID
MNXR4119_i: Protocatechuate:oxygen 3,4-oxidoreductase (decyclizing) | 2 H(+) + 3-carboxy-cis,cis-muconate(3-) <-> 3,4-dihydroxybenzoate + dioxygen | intracellular | 1.13.11.3 | Lbys_0962 | -
MNXR59905_i: R05657 | 1-phenanthrol + CH3-R <-> L-argininium(1+) + 1-methoxyphenanthrene | intracellular | 2.1.1.- | Lbys_0761 | -
MNXR61052_i: R09180 | CH3-R + 1-Hydroxy-6-methoxypyrene <-> 1,6-Dimethoxypyrene + L-argininium(1+) | intracellular | 2.1.1.- | Lbys_0761 | -
MNXR18659_i: R09177 | H(+) + S-adenosyl-L-homocysteine + 1-Methoxypyrene <-> S-adenosyl-L-methionine + 1-Hydroxypyrene | intracellular | 2.1.1.- | Lbys_0761 | -